Purine metabolism in Synechococcus elongatus PCC 6301
Subsystem of KBase model GCF_000010065.1, a genome-scale metabolic model of Synechococcus elongatus PCC 6301. It holds 40 reactions and 30 genes.
The model file names no subsystems; reactions are grouped by the subsystem or pathway that their identifiers have in BiGG, VMH, KEGG or MetaCyc, so a group may be only a fragment of its pathway.

1. guanosine-3',5'-bis(diphosphate) 3'-diphosphohydrolase (rxn00242_c0), EC 3.1.7.2
   H2O + Guanosine 3',5'-bis(diphosphate) -> PPi + GDP  (cytosol)
   Genes: SYC_RS00920

2. ATP:AMP phosphotransferase (rxn00097_c0), EC 2.7.4.3
   ATP + AMP + H+ <-> 2 ADP  (cytosol)
   Genes: SYC_RS10025

3. 1-(5-Phospho-D-ribosyl)-5-amino-4-imidazolecarboxylate carboxy-lyase (rxn02938_c0), EC 4.1.1.21
   H+ + 5'-Phosphoribosyl-4-carboxy-5-aminoimidazole -> CO2 + AIR  (cytosol)
   Genes: (SYC_RS00655 and SYC_RS05705) or SYC_RS00655 or SYC_RS05705

4. 2-(Formamido)-N1-(5-phosphoribosyl)acetamidine cyclo-ligase (ADP-forming) (rxn02937_c0), EC 6.3.3.1
   ATP + 5'-Phosphoribosylformylglycinamidine <-> ADP + Phosphate + H+ + AIR  (cytosol)
   Genes: SYC_RS03565

5. 2'-Deoxyguanosine 5'-monophosphate phosphohydrolase (rxn01445_c0), EC 3.1.3.5
   H2O + dGMP -> Phosphate + Deoxyguanosine  (cytosol)
   Genes: SYC_RS03965

6. rxn04457 (rxn04457_c0)
   5-Hydroxy-2-oxo-4-ureido-2,5-dihydro-1H-imidazole-5-carboxylate -> CO2 + (R)-Allantoin  (cytosol)

7. AMP:diphosphate phospho-D-ribosyltransferase (rxn00139_c0), EC 2.4.2.7, 2.4.2.8
   PRPP + Adenine -> PPi + AMP + H+  (cytosol)
   Genes: SYC_RS08790 and SYC_RS08785

8. 5-phosphoribosylamine:diphosphate phospho-alpha-D-ribosyltransferase (glutamate-amidating) (rxn00790_c0), EC 2.4.2.14
   H2O + L-Glutamine + PRPP -> PPi + L-Glutamate + H+ + 5-Phosphoribosylamine  (cytosol)
   Genes: SYC_RS07925

9. 5-Phospho-D-ribosylamine:glycine ligase (ADP-forming) (rxn02895_c0), EC 6.3.4.13
   ATP + Glycine + 5-Phosphoribosylamine -> ADP + Phosphate + H+ + GAR  (cytosol)
   Genes: SYC_RS03190

10. 10-Formyltetrahydrofolate:5'-phosphoribosylglycinamide formyltransferase (rxn03004_c0), EC 2.1.2.2
   10-Formyltetrahydrofolate + GAR <-> H+ + Tetrahydrofolate + N-Formyl-GAR  (cytosol)
   Genes: SYC_RS03025

11. 10-Formyltetrahydrofolate:5'-phosphoribosyl-5-amino-4-imidazolecarboxamide formyltransferase (rxn03137_c0), EC 2.1.2.3
   10-Formyltetrahydrofolate + AICAR <-> Tetrahydrofolate + FAICAR  (cytosol)
   Genes: SYC_RS05935

12. IMP 1,2-hydrolase (decyclizing) (rxn00832_c0), EC 2.1.2.3, 3.5.4.10
   H2O + IMP <-> FAICAR  (cytosol)
   Genes: SYC_RS05935

13. 5'-Phosphoribosylformylglycinamide:L-glutamine amido-ligase (ADP-forming) (rxn03084_c0), EC 6.3.5.3
   H2O + ATP + L-Glutamine + N-Formyl-GAR -> ADP + Phosphate + L-Glutamate + H+ + 5'-Phosphoribosylformylglycinamidine  (cytosol)
   Genes: SYC_RS03730 and SYC_RS07930 and SYC_RS03725

14. ATP:GDP phosphotransferase (rxn00237_c0), EC 2.7.4.6
   ATP + GDP <-> ADP + GTP  (cytosol)
   Genes: SYC_RS08585

15. Adenosine 5'-monophosphate phosphohydrolase (rxn00132_c0), EC 3.1.3.5
   H2O + AMP <-> Phosphate + Adenosine  (cytosol)
   Genes: SYC_RS03965

16. Adenosine aminohydrolase (rxn01137_c0), EC 3.5.4.4
   H2O + H+ + Adenosine -> NH3 + Inosine  (cytosol)
   Genes: SYC_RS09015

17. IMP:L-aspartate ligase (GDP-forming) (rxn00838_c0), EC 6.3.4.4
   GTP + L-Aspartate + IMP -> Phosphate + GDP + 2 H+ + Adenylosuccinate  (cytosol)
   Genes: SYC_RS09020

18. N6-(1,2-dicarboxyethyl)AMP AMP-lyase (fumarate-forming) (rxn00800_c0), EC 4.3.2.2
   Adenylosuccinate <-> AMP + Fumarate  (cytosol)
   Genes: SYC_RS06345

19. 1-(5'-Phosphoribosyl)-5-amino-4-(N-succinocarboxamide)-imidazole AMP-lyase (rxn03136_c0), EC 4.3.2.2
   SAICAR <-> H+ + Fumarate + AICAR  (cytosol)
   Genes: SYC_RS06345

20. Inosine 5'-monophosphate phosphohydrolase (rxn00831_c0), EC 3.1.3.5, 3.1.3.99
   H2O + IMP -> Phosphate + Inosine  (cytosol)
   Genes: SYC_RS03965

21. ATP:(d)GMP phosphotransferase (rxn01509_c0), EC 2.7.4.12, 2.7.4.8
   ATP + H+ + dGMP <-> ADP + dGDP  (cytosol)
   Genes: SYC_RS01860

22. ATP:dGDP phosphotransferase (rxn01353_c0), EC 2.7.4.6
   ATP + dGDP <-> ADP + dGTP  (cytosol)
   Genes: SYC_RS08585

23. 1-(5-Phosphoribosyl)-5-amino-4-carboxyimidazole:L-aspartate ligase (ADP-forming) (rxn03147_c0), EC 6.3.2.6
   ATP + L-Aspartate + 5'-Phosphoribosyl-4-carboxy-5-aminoimidazole -> ADP + Phosphate + H+ + SAICAR  (cytosol)
   Genes: SYC_RS03180

24. ATP:IDP phosphotransferase (rxn00515_c0), EC 2.7.4.6
   ATP + IDP <-> ADP + ITP  (cytosol)
   Genes: SYC_RS08585

25. ADPribose ribophosphohydrolase (rxn00775_c0), EC 3.6.1.-, 3.6.1.13, 3.6.1.21
   H2O + ADPribose -> AMP + 2 H+ + ribose-5-phosphate  (cytosol)
   Genes: SYC_RS06915 and SYC_RS09725

26. ATP:sulfate adenylyltransferase (rxn00379_c0), EC 2.7.7.4
   ATP + Sulfate <-> PPi + APS  (cytosol)
   Genes: SYC_RS06445

27. ATP:adenylylsulfate 3'-phosphotransferase (rxn00361_c0), EC 2.7.1.25
   ATP + APS <-> ADP + 3-phosphoadenylylsulfate + H+  (cytosol)
   Genes: SYC_RS03120

28. ATP:GTP 3'-diphosphotransferase (rxn00303_c0), EC 2.7.6.5
   ATP + GTP <-> AMP + 2 H+ + Guanosine 5'-triphosphate,3'-diphosphate  (cytosol)
   Genes: SYC_RS00920 or SYC_RS03665

29. ATP diphosphate-lyase (cyclizing; 3',5'-cyclic-AMP-forming) (rxn00065_c0), EC 4.6.1.1
   ATP -> PPi + H+ + cAMP  (cytosol)
   Genes: (SYC_RS04555 and SYC_RS11130 and SYC_RS01210 and SYC_RS10115) or (SYC_RS04555 and SYC_RS11130 and SYC_RS01210 and SYC_RS10115)

30. ATP:dAMP phosphotransferase (rxn01127_c0), EC 2.7.4.11, 2.7.4.3
   ATP + H+ + dAMP <-> ADP + dADP  (cytosol)
   Genes: SYC_RS10025

31. ATP:dADP phosphotransferase (rxn00839_c0), EC 2.7.4.6
   ATP + dADP <-> ADP + dATP  (cytosol)
   Genes: SYC_RS08585

32. 2'-Deoxyadenosine 5'-monophosphate phosphohydrolase (rxn01507_c0), EC 3.1.3.5
   H2O + dAMP -> Phosphate + Deoxyadenosine  (cytosol)
   Genes: SYC_RS03965

33. Deoxyadenosine aminohydrolase (rxn01858_c0), EC 3.5.4.4
   H2O + H+ + Deoxyadenosine -> NH3 + Deoxyinosine  (cytosol)
   Genes: SYC_RS09015

34. 2'-Deoxyadenosine 5'-triphosphate:oxydized-thioredoxin 2'-oxidoreductase (rxn05232_c0), EC 1.17.4.2
   ATP + trdrd -> H2O + dATP + trdox  (cytosol)

35. 2'-Deoxyguanosine 5'-triphosphate:oxydized-thioredoxin 2'-oxidoreductase (rxn05234_c0), EC 1.17.4.2
   GTP + trdrd -> H2O + dGTP + trdox  (cytosol)

36. IMP:NAD+ oxidoreductase (rxn00834_c0), EC 1.1.1.205
   H2O + NAD + IMP -> NADH + H+ + XMP  (cytosol)

37. Xanthosine 5'-phosphate phosphohydrolase (rxn01961_c0), EC 3.1.3.5
   H2O + XMP -> Phosphate + Xanthosine  (cytosol)
   Genes: SYC_RS03965

38. Xanthosine-5'-phosphate:L-glutamine amido-ligase (AMP-forming) (rxn00917_c0), EC 6.3.5.2
   H2O + ATP + L-Glutamine + XMP -> PPi + AMP + L-Glutamate + 3 H+ + GMP  (cytosol)

39. Guanosine 5'-monophosphate phosphohydrolase (rxn00913_c0), EC 3.1.3.5
   H2O + GMP -> Phosphate + Guanosine  (cytosol)
   Genes: SYC_RS03965

40. ATP:GMP phosphotransferase (rxn00239_c0), EC 2.7.4.8
   ATP + H+ + GMP <-> ADP + GDP  (cytosol)
   Genes: SYC_RS01860

Genes: SYC_RS06345, SYC_RS03120, SYC_RS00920, SYC_RS10025, SYC_RS03965, SYC_RS00655, SYC_RS05705, SYC_RS08790, SYC_RS08785, SYC_RS07925, SYC_RS08585, SYC_RS09020, SYC_RS01860, SYC_RS03180, SYC_RS05935, SYC_RS06915, SYC_RS09725, SYC_RS03190, SYC_RS06445, SYC_RS03665, SYC_RS04555, SYC_RS11130, SYC_RS01210, SYC_RS10115, SYC_RS03565, SYC_RS03730, SYC_RS07930, SYC_RS03725, SYC_RS03025, SYC_RS09015